Cardiolipin Biosynthesis CL(a-13:0/i-21:0/i-18:0/i-19:0)[rac] (SMP0529282)

Organism: Mus musculus
Category: Metabolite Pathway / Metabolic

Reactions among these elements:
1. Dihydroxyacetone phosphate + NADH => Glycerol 3-phosphate + NAD; catalyst: Glycerol-3-phosphate dehydrogenase [NAD(+)], cytoplasmic (Gpd1)
2. Anteisotridecanoyl-CoA + Glycerol 3-phosphate => Coenzyme A + LysoPA(a-13:0/0:0); catalyst: Glycerol-3-phosphate acyltransferase
3. LysoPA(a-13:0/0:0) + Isoheneicosanoyl-CoA => PA(a-13:0/i-21:0) + Coenzyme A; catalyst: 1-Acyl-sn-glycerol-3-phosphate acyltransferase epsilon
4. Cytidine triphosphate + PA(a-13:0/i-21:0) => Pyrophosphate + CDP-DG(a-13:0/i-21:0); catalyst: Phosphatidate cytidylyltransferase 2
5. CDP-DG(a-13:0/i-21:0) + Glycerol 3-phosphate => PGP(a-13:0/i-21:0) + Cytidine monophosphate; catalyst: CDP-diacylglycerol--glycerol-3-phosphate 3-phosphatidyltransferase, mitochondrial

Proteins:
Glycerol-3-phosphate dehydrogenase [NAD(+)], cytoplasmic (Gpd1, P13707); Glycerol-3-phosphate dehydrogenase [NAD(+)], cytoplasmic (Gpd1, Q5DTS5); 1-Acyl-sn-glycerol-3-phosphate acyltransferase epsilon (Agpat5, Q9D1E8); 1-acyl-sn-glycerol-3-phosphate acyltransferase epsilon (Agpat5, Q8CGN6); Phosphatidate cytidylyltransferase 2 (Cds2, Q99L43); Phosphatidate cytidylyltransferase 2 (Cds2, Q6NSU1); CDP-diacylglycerol--glycerol-3-phosphate 3-phosphatidyltransferase, mitochondrial (Pgs1, Q8BHF7); CDP-diacylglycerol--glycerol-3-phosphate 3-phosphatidyltransferase, mitochondrial (Pgs1, Q8R4R7); Phosphatidylglycerophosphatase and protein-tyrosine phosphatase 1 (Ptpmt1, Q66GT5); Phosphatidylglycerophosphatase and protein-tyrosine phosphatase 1 (Ptpmt1, Q9D622); Glycerol-3-phosphate acyltransferase; Cardiolipin synthase

Genes in the diagram:
Gpam, Crls1

Metabolites:
Anteisotridecanoyl-CoA; CDP-DG(a-13:0/i-21:0); CDP-DG(i-18:0/i-19:0); Coenzyme A; Cytidine monophosphate; Cytidine triphosphate; Dihydroxyacetone phosphate; Glycerol 3-phosphate; Hydrogen Ion; Isoheneicosanoyl-CoA; LysoPA(a-13:0/0:0); NAD; NADH; PA(a-13:0/i-21:0); PG(16:0/16:0); PGP(a-13:0/i-21:0); Phosphate; Pyrophosphate; Water

Description:
Cardiolipin (CL) is an important component of the inner mitochondrial membrane where it constitutes about 20% of the total lipid composition. It is essential for the optimal function of numerous enzymes that are involved in mitochondrial energy metabolism (Wikipedia). Cardiolipin biosynthesis occurs mainly in the mitochondria, but there also exists an alternative synthesis route for CDP-diacylglycerol that takes place in the endoplasmic reticulum. This second route may supplement this pathway. All membrane-localized enzymes are coloured dark green in the image. First, dihydroxyacetone phosphate (or glycerone phosphate) from glycolysis is used by the cytosolic enzyme glycerol-3-phosphate dehydrogenase [NAD(+)] to synthesize sn-glycerol 3-phosphate. Second, the mitochondrial outer membrane enzyme glycerol-3-phosphate acyltransferase esterifies an acyl-group to the sn-1 position of sn-glycerol 3-phosphate to form 1-acyl-sn-glycerol 3-phosphate (lysophosphatidic acid or LPA). Third, the enzyme 1-acyl-sn-glycerol-3-phosphate acyltransferase converts LPA into phosphatidic acid (PA or 1,2-diacyl-sn-glycerol 3-phosphate) by esterifying an acyl-group to the sn-2 position of the glycerol backbone. PA is then transferred to the inner mitochondrial membrane to continue cardiolipin synthesis. Fourth, magnesium-dependent phosphatidate cytidylyltransferase catalyzes the conversion of PA into CDP-diacylglycerol. Fifth, CDP-diacylglycerol--glycerol-3-phosphate 3-phosphatidyltransferase synthesizes phosphatidylglycerophosphate (PGP). Sixth, phosphatidylglycerophosphatase and protein-tyrosine phosphatase dephosphorylates PGP to form phosphatidylglycerol (PG). Last, cardiolipin synthase catalyzes the synthesis of cardiolipin by transferring a phosphatidyl group from a second CDP-diacylglycerol to PG. It requires a divalent metal cation cofactor.

References:
PMID 3027100, PMID 3755721, PMID 3015943, PMID 1721057, PMID 16682971, PMID 16141072